One subsystem of Path2Models BMID000000142363, a genome-scale metabolic model of Shewanella baltica OS117: 20 reactions and 9 genes.
The model assigns no subsystems; reactions are grouped by the KEGG pathway of their KEGG reaction, so a group may be only a fragment of its pathway. Arrows are two-way because the pipeline did not curate directions.

reaction | equation | compartment | EC | gene rule | PMID
butanoyl-CoA:acetyl-CoA C-butanoyltransferase | CoA + 3-oxohexanoyl-CoA <-> acetyl-CoA(4-) + butanoyl-CoA | intracellular | 2.3.1.155, 2.3.1.16, 2.3.1.9 | Sbal117_1605 | -
(S)-hydroxyhexanoyl-CoA:NAD+ oxidoreductase | H(+) + NADH(2-) + 3-oxohexanoyl-CoA <-> (S)-3-hydroxyhexanoyl-CoA + NAD(+) | intracellular | 1.1.1.211, 1.1.1.35 | Sbal117_0021 or Sbal117_2899 | -
(S)-Hydroxyhexanoyl-CoA hydro-lyase | H2O + trans-hex-2-enoyl-CoA <-> (S)-3-hydroxyhexanoyl-CoA | intracellular | 4.2.1.-, 4.2.1.17, 4.2.1.74 | Sbal117_0021 or Sbal117_2899 | -
(S)-hydroxyoctanoyl-CoA:NAD+ oxidoreductase | H(+) + NADH(2-) + 3-oxooctanoyl-CoA <-> (S)-3-hydroxyoctanoyl-CoA + NAD(+) | intracellular | 1.1.1.211, 1.1.1.35 | Sbal117_0021 or Sbal117_2899 | -
(S)-Hydroxyoctanoyl-CoA hydro-lyase | H2O + trans-oct-2-enoyl-CoA <-> (S)-3-hydroxyoctanoyl-CoA | intracellular | 4.2.1.17, 4.2.1.74 | Sbal117_0021 or Sbal117_2899 | -
(S)-hydroxydecanoyl-CoA:NAD+ oxidoreductase | H(+) + NADH(2-) + 3-oxodecanoyl-CoA <-> (S)-3-hydroxydecanoyl-CoA + NAD(+) | intracellular | 1.1.1.211, 1.1.1.35 | Sbal117_0021 or Sbal117_2899 | -
(S)-Hydroxydecanoyl-CoA hydro-lyase | H2O + trans-dec-2-enoyl-CoA <-> (S)-3-hydroxydecanoyl-CoA | intracellular | 4.2.1.17, 4.2.1.74 | Sbal117_0021 or Sbal117_2899 | -
(S)-3-hydroxydodecanoyl-CoA:NAD+ oxidoreductase | H(+) + NADH(2-) + 3-oxolauroyl-CoA <-> (S)-3-hydroxylauroyl-CoA + NAD(+) | intracellular | 1.1.1.211, 1.1.1.35 | Sbal117_0021 or Sbal117_2899 | -
(S)-3-Hydroxydodecanoyl-CoA hydro-lyase | H2O + trans-dodec-2-enoyl-CoA(4-) <-> (S)-3-hydroxylauroyl-CoA | intracellular | 4.2.1.17, 4.2.1.74 | Sbal117_0021 or Sbal117_2899 | -
(S)-3-Hydroxytetradecanoyl-CoA:NAD+ oxidoreductase | H(+) + NADH(2-) + 3-oxotetradecanoyl-CoA <-> (S)-3-hydroxytetradecanoyl-CoA + NAD(+) | intracellular | 1.1.1.211, 1.1.1.35 | Sbal117_0021 or Sbal117_2899 | -
(S)-3-Hydroxytetradecanoyl-CoA hydro-lyase | H2O + trans-tetradec-2-enoyl-CoA <-> (S)-3-hydroxytetradecanoyl-CoA | intracellular | 4.2.1.17, 4.2.1.74 | Sbal117_0021 or Sbal117_2899 | -
(S)-3-Hydroxyhexadecanoyl-CoA:NAD+ oxidoreductase | H(+) + NADH(2-) + 3-oxopalmitoyl-CoA(4-) <-> NAD(+) + (S)-3-hydroxypalmitoyl-CoA | intracellular | 1.1.1.211, 1.1.1.35 | Sbal117_0021 or Sbal117_2899 | -
(S)-3-Hydroxyhexadecanoyl-CoA hydro-lyase | H2O + (E)-hexadec-2-enoyl-CoA <-> (S)-3-hydroxypalmitoyl-CoA | intracellular | 4.2.1.17, 4.2.1.74 | Sbal117_0021 or Sbal117_2899 | -
hexadecanoyl-CoA:NADP+ trans-2-oxidoreductase | H(+) + (E)-hexadec-2-enoyl-CoA + NADPH <-> NADP(+) + palmitoyl-CoA | intracellular | 1.3.1.38, 1.3.1.8 | Sbal117_2432 | -
trans-Tetradec-2-enoyl-CoA reductase | H(+) + NADPH + trans-tetradec-2-enoyl-CoA <-> myristoyl-CoA(4-) + NADP(+) | intracellular | 1.3.1.38, 1.3.1.8 | Sbal117_2432 | -
trans-Dodec-2-enoyl-CoA reductase | H(+) + NADPH + trans-dodec-2-enoyl-CoA(4-) <-> lauroyl-CoA(4-) + NADP(+) | intracellular | 1.3.1.38, 1.3.1.8 | Sbal117_2432 | -
trans-Dec-2-enoyl-CoA reductase | H(+) + trans-dec-2-enoyl-CoA + NADPH <-> decanoyl-CoA + NADP(+) | intracellular | 1.3.1.38, 1.3.1.8 | Sbal117_2432 | -
trans-Oct-2-enoyl-CoA reductase | H(+) + NADPH + trans-oct-2-enoyl-CoA <-> octanoyl-CoA(4-) + NADP(+) | intracellular | 1.3.1.38, 1.3.1.8 | Sbal117_2432 | -
trans-Hex-2-enoyl-CoA reductase | H(+) + NADPH + trans-hex-2-enoyl-CoA <-> NADP(+) + hexanoyl-CoA | intracellular | 1.3.1.38, 1.3.1.8 | Sbal117_2432 | -
Palmitoyl-CoA hydrolase | H2O + palmitoyl-CoA <-> H(+) + palmitate + CoA | intracellular | 3.1.2.2, 3.1.2.22 | Sbal117_2958 or Sbal117_2820 or Sbal117_1055 or Sbal117_1982 or Sbal117_4443 | -

Genes: Sbal117_1605, Sbal117_0021, Sbal117_2899, Sbal117_2958, Sbal117_2820, Sbal117_1055, Sbal117_1982, Sbal117_4443, Sbal117_2432

Subsystem: Fatty acid elongation